One subsystem of AGORA2 Enterococcus faecalis UAA1014, a genome-scale metabolic model of Enterococcus faecalis UAA1014, version 2.01: 12 reactions and 17 genes.

reaction | equation | compartment | EC | gene rule | PMID
S-adenosylhomocysteine nucleosidase reversible | S-Adenosyl-L-homocysteine + H2O <=> Adenine + S-Ribosyl-L-homocysteine | cytosol | 3.2.2.9 | U9O_RS14850 and U9O_RS14850 | -
S-ribosylhomocysteine cleavage enzyme | S-Ribosyl-L-homocysteine => 4,5-dihydroxy-2,3-pentanedione + L-homocysteine | cytosol | 4.4.1.21 | U9O_RS09225 | -
Cystathionine Beta-Synthase | L-homocysteine + L-serine => L-cystathionine + H2O | cytosol | 4.2.1.22 | 1158546.3.1529_5.peg or 1158546.3.374_8.peg | -
Cystathionine G-Lyase | L-cystathionine + H2O => 2-Oxobutanoate + L-cysteine + Ammonium | cytosol | 4.4.1.1 | U9O_RS05095 | -
Cysteine Desulfhydrase | L-cysteine + H2O => Hydrogen sulfide + Ammonium + Pyruvate | cytosol | 4.4.1.1 | U9O_RS05095 or (U9O_RS17345 or U9O_RS15550) | -
cysteine synthase | O-Acetyl-L-serine + Hydrogen sulfide => Acetate + L-cysteine + H+ | cytosol | 2.5.1.47 | 1158546.3.1529_5.peg or 1158546.3.374_8.peg | -
cysteine synthase (Thiosulfate) | O-Acetyl-L-serine + Reduced thioredoxin + thiosulfate(2-) <=> Acetate + L-cysteine + H+ + Sulfite + Oxidized thioredoxin | cytosol | 2.5.1.47 | U9O_RS10885 | -
L-methionine-S-oxide reductase, reversible | L-Methionine Sulfoxide + Reduced thioredoxin <=> H2O + L-methionine + Oxidized thioredoxin | cytosol | 1.8.4.13, 1.8.4.14 | U9O_RS11370 | -
Methionine Adenosyltransferase | ATP + H2O + L-methionine => S-Adenosyl-L-methionine + phosphate + Diphosphate | cytosol | 2.5.1.6 | U9O_RS06995 | -
cystathionine b-lyase | L-cystathionine + H2O => L-homocysteine + Ammonium + Pyruvate | cytosol | 4.4.1.8 | 1158546.3.2444_18.peg | -
Serine acetyltransferase (EC 2.3.1.30) | Acetyl-CoA + L-serine => O-Acetyl-L-serine + CoA | cytosol | 2.3.1.30 | 1158546.3.1151_3.peg or 1158546.3.191_1.peg | -
L-Serine Ammonia-Lyase Ec:4.3.1.17 | L-serine => Ammonium + Pyruvate | cytosol | 4.3.1.17 | (U9O_RS04375 or U9O_RS14970) and (U9O_RS04380 or U9O_RS14975) | -

Genes: U9O_RS14850, U9O_RS05095, U9O_RS17345, U9O_RS15550, 1158546.3.1529_5.peg, 1158546.3.374_8.peg, U9O_RS10885, 1158546.3.2444_18.peg, U9O_RS06995, U9O_RS11370, U9O_RS09225, 1158546.3.1151_3.peg, 1158546.3.191_1.peg, U9O_RS04375, U9O_RS14970, U9O_RS04380, U9O_RS14975

Subsystem: Methionine and cysteine metabolism